Aminobenzoate degradation in Escherichia coli KTE134
Subsystem of AGORA2 Escherichia coli KTE134, a genome-scale metabolic model of Escherichia coli KTE134, version 2.01. It holds 6 reactions and 8 genes.

reaction | equation | compartment | EC | gene rule | PMID
4HBZCL: 4 hydroxybenzoate carboxy lyase phenol forming | 4-hydroxybenzoate + H+ <=> CO2 + Phenol | cytosol | - | A1YK_RS23380 | -
4NTPPH2: 4-Nitrophenyl phosphate phosphohydrolase | 4-nitrophenyl phosphate(2-) + H2O => H+ + phosphate + 4-Hydroxynitrobenzene, p-Nitrophenol | cytosol | 3.1.3.1, 3.1.3.2, 3.1.3.41 | (A1YK_RS10440 or WP_000814390.1) or WP_000114248.1 | -
AAT: ATP:anthranilate N-adenylyltransferase | anthranilate + ATP <=> N-Adenylylanthranilate + Diphosphate | cytosol | - | A1YK_RS11590 | -
ABZOOR: 4-aminobenzoate,NADPH:oxygen oxidoreductase (1-hydroxylating, decarboxylating) | 4-Aminobenzoate + 2 H+ + NADPH + O2 => 4-Aminophenol + CO2 + H2O + NADP+ | cytosol | - | WP_001175460.1 or A1YK_RS24440 | -
ABZOR: 4-aminobenzoate,NADH:oxygen oxidoreductase (1-hydroxylating, decarboxylating) | 4-Aminobenzoate + 2 H+ + NADH + O2 => 4-Aminophenol + CO2 + H2O + NAD+ | cytosol | - | WP_001175460.1 or A1YK_RS24440 | -
BZAMAH: Acylamide aminohydrolase | Benzamide + H2O => benzoate + Ammonium | cytosol | 3.5.1.4 | A1YK_RS11220 | -